One subsystem of 143387.63 (emmamglass/PATHGENN), a genome-scale metabolic model of Fusobacterium necrophorum subsp. funduliforme: 59 reactions and 56 genes.
The model file names no subsystems; reactions are grouped by the subsystem or pathway that their identifiers have in BiGG, VMH, KEGG or MetaCyc, so a group may be only a fragment of its pathway.
Identifiers like fnf:BSQ88_05825 are KEGG genes, often of other species, which seem to stand in for this genome's matching genes.

reaction | equation | compartment | EC | gene rule | PMID
2'-Deoxyinosine-5'-triphosphate pyrophosphohydrolase | dITP + H2O → dIMP + PPi + 2 H+ | cytosol | 3.6.1.-, 3.6.1.19 | fnf:BSQ88_05825 or ntr:B0W44_04475 or gct:GC56T3_0826 | -
GTP diphosphohydrolase (diphosphate-forming) | GTP + H2O → GMP + PPi + 2 H+ | cytosol | 3.6.1.19, 3.6.1.8 | fnf:BSQ88_05825 or ntr:B0W44_04475 or gct:GC56T3_0826 | -
Guanylate Kinase | ATP + H+ + GMP ⇌ ADP + GDP | cytosol | 2.7.4.8 | fnf:BSQ88_00615 | -
Inosine 5'-triphosphate pyrophosphohydrolase | ITP + H2O → PPi + 2 H+ + IMP | cytosol | 3.6.1.-, 3.6.1.19, 3.6.1.8 | fnf:BSQ88_05825 or ntr:B0W44_04475 or gct:GC56T3_0826 | -
IMP dehydrogenase | IMP + H2O + NAD ⇌ XMP + NADH + H+ | cytosol | 1.1.1.205 | blq:L21SP5_02853 or fnf:BSQ88_09745 | -
Gmp Synthetase | ATP + NH3 + XMP → PPi + AMP + 3 H+ + GMP | cytosol | 6.3.4.1, 6.3.5.2 | fnf:BSQ88_06465 | -
GMP synthase | H2O + ATP + L-Glutamine + XMP → PPi + AMP + L-Glutamate + 3 H+ + GMP | cytosol | 6.3.5.2 | fnf:BSQ88_06465 | -
ADENYLOSUCCINATE-SYNTHASE-RXN | GTP + L-Aspartate + IMP → Phosphate + GDP + 2 H+ + Adenylosuccinate | cytosol | 6.3.4.4 | fnf:BSQ88_04365 | -
6-N-(1,2-dicarboxyethyl)AMP AMP-lyase | Adenylosuccinate ⇌ AMP + Fumarate | cytosol | 4.3.2.2 | fnf:BSQ88_00900 | -
6-N-(1,2-Dicarboxyethyl)Amp Amp-Lyase | SAICAR ⇌ Fumarate + AICAR | cytosol | 4.3.2.2 | fnf:BSQ88_00900 | -
10-Formyltetrahydrofolate:5'-phosphoribosyl-5-amino-4- | 10-Formyltetrahydrofolate + AICAR ⇌ FAICAR + Tetrahydrofolate | cytosol | 2.1.2.3 | fnf:BSQ88_05105 | -
Phosphoribosylglycinamide Formyltransferase | 10-Formyltetrahydrofolate + GAR ⇌ H+ + Tetrahydrofolate + N-Formyl-GAR | cytosol | 2.1.2.2 | fnf:BSQ88_05110 | -
Phosphoribosylformylglycinamidine Synthase | N-Formyl-GAR + H2O + ATP + L-Glutamine → 5'-Phosphoribosylformylglycinamidine + ADP + Phosphate + L-Glutamate + H+ | cytosol | 6.3.5.3 | fnf:BSQ88_05135 | -
Phosphoribosylformylglycinamidine Cyclo-Ligase | ATP + 5'-Phosphoribosylformylglycinamidine ⇌ AIR + ADP + Phosphate + H+ | cytosol | 6.3.3.1 | fnf:BSQ88_05115 | -
IMP 1,2-hydrolase (decyclizing) | FAICAR → H2O + IMP | cytosol | 2.1.2.3, 3.5.4.10 | fnf:BSQ88_05105 | -
3.6.4.9-RXN | H2O + ATP → ADP + Phosphate + H+ | cytosol | 3.6.1.15, 3.6.1.3, 3.6.1.5 | fnf:BSQ88_01630 or ntr:B0W44_08030 or mana:MAMMFC1_02834 or ccu:Ccur_11220 or saf:SULAZ_1426 or aaxa:NCTC10138_00241 | -
2'-Deoxyguanosine 5'-diphosphate:oxidized-thioredoxin | GDP + trdrd ⇌ dGDP + H2O + trdox | cytosol | 1.17.4.1 | fnf:BSQ88_08585 or naa:Nps_03390 or fnf:BSQ88_08580 | -
dATP:pyruvate O2-phosphotransferase | Phosphoenolpyruvate + H+ + dGDP ⇌ Pyruvate + dGTP | cytosol | 2.7.1.40 | fnf:BSQ88_06500 | -
GTP:pyruvate 2-O-phosphotransferase | GDP + Phosphoenolpyruvate + H+ ⇌ Pyruvate + GTP | cytosol | 2.7.1.40 | fnf:BSQ88_06500 | -
dATP:pyruvate 2-O-phosphotransferase | Phosphoenolpyruvate + H+ + dADP ⇌ dATP + Pyruvate | cytosol | 2.7.1.40 | fnf:BSQ88_06500 | -
2'-Deoxyguanosine 5'-triphosphate diphosphohydrolase | dGTP + H2O → dGMP + PPi + 2 H+ | cytosol | 3.6.1.-, 3.6.1.19 | fnf:BSQ88_05825 or ntr:B0W44_04475 or gct:GC56T3_0826 | -
2'-Deoxyguanosine 5'-monophosphate phosphohydrolase | H2O + dGMP → Phosphate + Deoxyguanosine | cytosol | 3.1.3.5 | ful:C4N20_01965 | -
dGTP triphosphohydrolase | H2O + dGTP ⇌ Deoxyguanosine + H+ + Triphosphate | cytosol | 3.1.5.1 | bcep:APZ15_00265 | -
Dgmp Phosphotransferase | ATP + H+ + dGMP ⇌ ADP + dGDP | cytosol | 2.7.4.12, 2.7.4.8 | fnf:BSQ88_00615 | -
2'-Deoxyadenosine 5'-diphosphate:oxidized-thioredoxin | ADP + trdrd ⇌ dADP + H2O + trdox | cytosol | 1.17.4.1 | fnf:BSQ88_08585 or naa:Nps_03390 or fnf:BSQ88_08580 | -
Atp:Damp Phosphotransferase | dAMP + ATP + H+ ⇌ ADP + dADP | cytosol | 2.7.4.11, 2.7.4.3 | fnf:BSQ88_09815 | -
Hypoxanthine Phosphoribosyltransferase | HYXN + PRPP → PPi + H+ + IMP | cytosol | 2.4.2.8 | fnf:BSQ88_07560 | -
Diphosphate 5-Phospho-Alpha-D-Ribosyltransferase | Guanine + PRPP → PPi + H+ + GMP | cytosol | 2.4.2.22, 2.4.2.7, 2.4.2.8 | fnf:BSQ88_07560 or syf:Synpcc7942_2454 or fnf:BSQ88_06195 or fnf:BSQ88_08315 | -
Xmp:Pyrophosphate Phosphoribosyltransferase | XAN + PRPP → PPi + H+ + XMP | cytosol | 2.4.2.22, 2.4.2.8 | fnf:BSQ88_07560 or fnf:BSQ88_06195 | -
1-(5'-Phosphoribosyl)-5-Amino-4-Imidazolecarboxamide:Pyrophosphate Phosphoribosyltransferase | 5-Amino-4-imidazolecarboxyamide + PRPP → AICAR + PPi + H+ | cytosol | 2.4.2.7 | syf:Synpcc7942_2454 or fnf:BSQ88_08315 | -
Adp-Ribose Pyrophosphatase | ADPribose + H2O → AMP + 2 H+ + ribose-5-phosphate | cytosol | 3.6.1.-, 3.6.1.13, 3.6.1.21 | fnf:BSQ88_03625 or fnf:BSQ88_00180 | -
Sulfate Adenylyltransferase | PPi + APS → Sulfate + ATP | cytosol | 2.7.7.4 | aol:S58_11700 or ckl:CKL_1795 or pmob:HG718_01310 or brk:CWS35_01960 or rop:ROP_09870 | -
Adenylylsulfate Kinase | ATP + APS ⇌ ADP + 3-phosphoadenylylsulfate + H+ | cytosol | 2.7.1.25 | aol:S58_11700 or pmob:HG718_01310 or brk:CWS35_01960 or rop:ROP_09870 or pseu:Pse7367_1348 | -
APS:ATP adenylyltransferase | ATP + APS → AppppA + Sulfate + H+ | cytosol | 2.7.7.53 | mets:DK389_12320 | -
P1,P4-Bis(5'-Adenosyl)-Tetraphosphate Adenylohydrolase | H2O + AppppA ⇌ ATP + AMP + H+ | cytosol | 3.6.1.17, 3.6.1.61 | abi:Aboo_0905 | -
ADP:ATP adenylyltransferase | ATP + ADP → Phosphate + H+ + AppppA | cytosol | 2.7.7.53 | mets:DK389_12320 | -
Gtp Diphosphokinase | ATP + GTP ⇌ AMP + 2 H+ + Guanosine 5'-triphosphate,3'-diphosphate | cytosol | 2.7.6.5 | fnf:BSQ88_04165 or fnf:BSQ88_08310 | -
Guanosine-5'-Triphosphate,3'-Diphosphate Pyrophosphatase | Guanosine 5'-triphosphate,3'-diphosphate + H2O → Guanosine 3',5'-bis(diphosphate) + Phosphate + H+ | cytosol | 3.6.1.11, 3.6.1.40 | tid:Thein_0147 or fnf:BSQ88_06845 or tav:G4V39_10830 | -
Guanosine-3',5'-bis(diphosphate) 3'-pyrophosphohydrolase | H2O + Guanosine 3',5'-bis(diphosphate) → PPi + GDP | cytosol | 3.1.7.2 | fnf:BSQ88_08310 | -
Adenylate Cyclase, Nucleus | ATP → cAMP + PPi + H+ | cytosol | 4.6.1.1 | rua:D1823_02375 or len:LEP3755_10520 or smq:SinmeB_5695 or sok:D0B54_20820 | -
Adenosine 3',5'-Phosphate 5'-Nucleotidohydrolase, Nucleus | H2O + cAMP → AMP + H+ | cytosol | 3.1.4.17, 3.1.4.53 | eio:H9L01_08020 | -
Guanylate Cyclase, Nucleus | GTP → cGMP + PPi + H+ | cytosol | 4.6.1.1, 4.6.1.2 | rua:D1823_02375 or len:LEP3755_10520 or smq:SinmeB_5695 or sok:D0B54_20820 | -
P1,P4-Bis(5'-nucleosyl)-tetraphosphate nucleotidohydrolase | XppppX + H2O → H+ + XMP + XTP | cytosol | 3.6.1.17 | abi:Aboo_0905 | -
XTP pyrophosphohydrolase | XTP + H2O → PPi + 2 H+ + XMP | cytosol | 3.6.1.-, 3.6.1.19, 3.6.1.66 | fnf:BSQ88_05825 or ntr:B0W44_04475 or gct:GC56T3_0826 | -
Bis(5'-Nucleosyl)-Tetraphosphatase (Asymmetrical) | GppppG + H2O → GTP + H+ + GMP | cytosol | 3.6.1.17 | abi:Aboo_0905 | -
Deoxyguanosine:orthophosphate ribosyltransferase | Guanine + deoxyribose-1-phosphate → Deoxyguanosine + Phosphate | cytosol | 2.4.2.1, 2.4.2.4 | ful:C4N20_07555 or fnf:BSQ88_08620 | -
Purine Nucleoside Phosphorylase | Adenosine + Phosphate ⇌ Adenine + Ribose 1-phosphate | cytosol | 2.4.2.1 | ful:C4N20_07555 or fnf:BSQ88_08620 | -
ADENPRIBOSYLTRAN-RXN | PRPP + Adenine → PPi + AMP + H+ | cytosol | 2.4.2.7, 2.4.2.8 | fnf:BSQ88_07560 or syf:Synpcc7942_2454 or fnf:BSQ88_08315 | -
Deoxyadenosine:orthophosphate ribosyltransferase | Adenine + deoxyribose-1-phosphate → Deoxyadenosine + Phosphate | cytosol | 2.4.2.1 | ful:C4N20_07555 or fnf:BSQ88_08620 | -
Inosine:Phosphate Alpha-D-Ribosyltransferase | HYXN + Ribose 1-phosphate → Inosine + Phosphate | cytosol | 2.4.2.1, 2.4.2.15 | ful:C4N20_07555 or fnf:BSQ88_08620 | -
Xanthosine:Orthophosphate Ribosyltransferase | XAN + Ribose 1-phosphate → Xanthosine + Phosphate | cytosol | 2.4.2.-, 2.4.2.1 | ful:C4N20_07555 or fnf:BSQ88_08620 | -
Purine Nucleoside Phosphorylase | Guanine + Ribose 1-phosphate → Guanosine + Phosphate | cytosol | 2.4.2.1, 2.4.2.15 | ful:C4N20_07555 or fnf:BSQ88_08620 | -
Deoxyinosine:orthophosphate ribosyltransferase | HYXN + deoxyribose-1-phosphate → Deoxyinosine + Phosphate | cytosol | 2.4.2.1, 2.4.2.4 | ful:C4N20_07555 or fnf:BSQ88_08620 | -
Adenylokinase | ATP + AMP + H+ ⇌ 2 ADP | cytosol | 2.7.4.3 | fnf:BSQ88_09815 | -
Glutamine Ribosylpyrophosphate 5-Phosphate Amidotransferase | H2O + L-Glutamine + PRPP → 5-Phosphoribosylamine + PPi + L-Glutamate + H+ | cytosol | 2.4.2.14 | fnf:BSQ88_05120 | -
Phosphoribosylglycinamide Synthetase | ATP + Glycine + 5-Phosphoribosylamine → ADP + Phosphate + H+ + GAR | cytosol | 6.3.4.13 | fnf:BSQ88_05100 | -
2'-Deoxyadenosine 5'-monophosphate phosphohydrolase | H2O + dAMP → Phosphate + Deoxyadenosine | cytosol | 3.1.3.5 | ful:C4N20_01965 | -
5-carboxyamino-1-(5-phospho-D-ribosyl)imidazole carboxymutase | 5'-Phosphoribosyl-4-carboxy-5-aminoimidazole → 5-phosphoribosyl-5-carboxyaminoimidazole + H+ | cytosol | 5.4.99.18 | fnf:BSQ88_05130 | -
Phosphoribosylaminoimidazole-Succinocarboxamide Synthetase | ATP + L-Aspartate + 5'-Phosphoribosyl-4-carboxy-5-aminoimidazole → ADP + Phosphate + 2 H+ + SAICAR | cytosol | 6.3.2.6 | fnf:BSQ88_05125 | -

Genes: blq:L21SP5_02853, fnf:BSQ88_09745, fnf:BSQ88_05825, ntr:B0W44_04475, gct:GC56T3_0826, fnf:BSQ88_01630, ntr:B0W44_08030, mana:MAMMFC1_02834, ccu:Ccur_11220, saf:SULAZ_1426, aaxa:NCTC10138_00241, fnf:BSQ88_08585, naa:Nps_03390, fnf:BSQ88_08580, tid:Thein_0147, fnf:BSQ88_06845, tav:G4V39_10830, fnf:BSQ88_07560, syf:Synpcc7942_2454, fnf:BSQ88_08315, fnf:BSQ88_06195, fnf:BSQ88_03625, fnf:BSQ88_00180, aol:S58_11700, ckl:CKL_1795, pmob:HG718_01310, brk:CWS35_01960, rop:ROP_09870, pseu:Pse7367_1348, mets:DK389_12320, fnf:BSQ88_04165, fnf:BSQ88_08310, fnf:BSQ88_00900, fnf:BSQ88_05135, fnf:BSQ88_05110, rua:D1823_02375, len:LEP3755_10520, smq:SinmeB_5695, sok:D0B54_20820, fnf:BSQ88_05115, abi:Aboo_0905, fnf:BSQ88_06500, ful:C4N20_07555, fnf:BSQ88_08620, eio:H9L01_08020, fnf:BSQ88_06465, fnf:BSQ88_09815, fnf:BSQ88_05120, fnf:BSQ88_04365, ful:C4N20_01965, fnf:BSQ88_05130, fnf:BSQ88_05100, fnf:BSQ88_05105, fnf:BSQ88_05125, fnf:BSQ88_00615, bcep:APZ15_00265

Subsystem: Purine metabolism